Cardiolipin Biosynthesis CL(14:0/18:0/16:0/22:6(4Z,7Z,10Z,13Z,16Z,19Z)) (SMP0200540)

Organism: Homo sapiens
Category: Metabolic

Reactions among these elements
1. Dihydroxyacetone phosphate + NADH => Glycerol 3-phosphate + NAD; catalyst: Glycerol-3-phosphate dehydrogenase [NAD(+)], cytoplasmic (GPD1)
2. CDP-DG(14:0/18:0) + Glycerol 3-phosphate => PGP(14:0/18:0) + Cytidine monophosphate; catalyst: CDP-diacylglycerol--glycerol-3-phosphate 3-phosphatidyltransferase, mitochondrial
3. Tetradecanoyl-CoA  + Glycerol 3-phosphate => Coenzyme A + LysoPA(14:0/0:0); catalyst: Glycerol-3-phosphate acyltransferase (GPAM), glycerol-3-phosphate acyltransferase
4. LysoPA(14:0/0:0) + Stearoyl-CoA => Coenzyme A + PA(14:0/18:0); catalyst: 1-Acyl-sn-glycerol-3-phosphate acyltransferase epsilon

Proteins
Glycerol-3-phosphate dehydrogenase [NAD(+)], cytoplasmic (GPD1, P21695); 1-Acyl-sn-glycerol-3-phosphate acyltransferase epsilon (AGPAT5, Q9NUQ2); Phosphatidate cytidylyltransferase 2 (CDS2, O95674); CDP-diacylglycerol--glycerol-3-phosphate 3-phosphatidyltransferase, mitochondrial (PGS1, Q32NB8); Phosphatidylglycerophosphatase and protein-tyrosine phosphatase 1 (PTPMT1, Q8WUK0); Cardiolipin synthase (CRLS1, Q9UJA2); Glycerol-3-phosphate acyltransferase

Genes in the diagram
GPAM

Metabolites
CDP-DG(14:0/18:0); CDP-DG(16:0/22:6(4Z,7Z,10Z,13Z,16Z,19Z)); Coenzyme A; Cytidine monophosphate; Cytidine triphosphate; Dihydroxyacetone phosphate; Glycerol 3-phosphate; Hydrogen Ion; LysoPA(14:0/0:0); NAD; NADH; PA(14:0/18:0); PG(16:0/16:0); PGP(14:0/18:0); Phosphate; Pyrophosphate; Stearoyl-CoA; Tetradecanoyl-CoA ; Water

Summary
Cardiolipin (CL) is an important component of the inner mitochondrial membrane where it constitutes about 20% of the total lipid composition. It is essential for the optimal function of numerous enzymes that are involved in mitochondrial energy metabolism (Wikipedia). Cardiolipin biosynthesis occurs mainly in the mitochondria, but there also exists an alternative synthesis route for CDP-diacylglycerol that takes place in the endoplasmic reticulum. This second route may supplement this pathway. All membrane-localized enzymes are coloured dark green in the image. First, dihydroxyacetone phosphate (or glycerone phosphate) from glycolysis is used by the cytosolic enzyme glycerol-3-phosphate dehydrogenase [NAD(+)] to synthesize sn-glycerol 3-phosphate. Second, the mitochondrial outer membrane enzyme glycerol-3-phosphate acyltransferase esterifies an acyl-group to the sn-1 position of sn-glycerol 3-phosphate to form 1-acyl-sn-glycerol 3-phosphate (lysophosphatidic acid or LPA). Third, the enzyme 1-acyl-sn-glycerol-3-phosphate acyltransferase converts LPA into phosphatidic acid (PA or 1,2-diacyl-sn-glycerol 3-phosphate) by esterifying an acyl-group to the sn-2 position of the glycerol backbone. PA is then transferred to the inner mitochondrial membrane to continue cardiolipin synthesis. Fourth, magnesium-dependent phosphatidate cytidylyltransferase catalyzes the conversion of PA into CDP-diacylglycerol. Fifth, CDP-diacylglycerol--glycerol-3-phosphate 3-phosphatidyltransferase synthesizes phosphatidylglycerophosphate (PGP). Sixth, phosphatidylglycerophosphatase and protein-tyrosine phosphatase dephosphorylates PGP to form phosphatidylglycerol (PG). Last, cardiolipin synthase catalyzes the synthesis of cardiolipin by transferring a phosphatidyl group from a second CDP-diacylglycerol to PG. It requires a divalent metal cation cofactor.

References
PMID 16678169, PMID 21173190, PMID 22409430, PMID 18238778, PMID 24549054, PMID 7772607, PMID 14702039, PMID 17974005